One subsystem of AGORA2 Streptococcus mutans ST6, a genome-scale metabolic model of Streptococcus mutans ST6, version 2.01: 16 reactions and 27 genes.

- Acetate + ATP <=> Acetyl phosphate + ADP in the cytosol. acetate kinase (EC 2.7.2.1), encoded by SMU85_RS04520 or SMU85_RS00965 or WP_002298081.1. MetaNetX MNXR390.
- Acetyl-CoA + phosphate <=> Acetyl phosphate + CoA in the cytosol. phosphotransacetylase (EC 2.3.1.8), encoded by WP_002265025.1 or SMU85_RS02005. MetaNetX MNXR4502.
- (R)-Acetoin + NAD+ => Diacetyl + H+ + NADH in the cytosol. acetoin dehydrogenase (EC 1.1.1.5), encoded by SMU85_RS07690. MetaNetX MNXR15024.
- (R)-Acetoin <=> (S)-Acetoin in the cytosol. (R)-Acetoin racemase, encoded by SMU85_RS09170 or WP_002270334.1.
- D-Glyceraldehyde + H+ + NADH <=> Glycerol + NAD+ in the cytosol. alcohol dehydrogenase (glycerol) (EC 1.1.1.1), encoded by SMU85_RS06535 or SMU85_RS04640. MetaNetX MNXR68334.
- L-lactate => Acetaldehyde + Formate in the cytosol. S lactate acetaldehyde lyase formate forming, encoded by SMU85_RS07335.
- Acetaldehyde + CoA + NAD+ <=> Acetyl-CoA + H+ + NADH in the cytosol. acetaldehyde dehydrogenase (acetylating) (EC 1.2.1.10), encoded by SMU85_RS06535. MetaNetX MNXR353.
- Acetyl-CoA + Carboxybiotin-carboxyl-carrier protein => Holocarboxylase (biotin covalent bound to Lys residue of apoC) + Malonyl-CoA in the cytosol. Acetyl-CoA:carbon-dioxide ligase (ADP-forming) (EC 6.4.1.2), encoded by SMU85_RS06175 and SMU85_RS06180. MetaNetX MNXR48676.
- 2 Ferricytochrome c + L-lactate => 2 Ferrocytochrome C + 2 H+ + Pyruvate in the cytosol. L-Lactate dehydrogenase, irreversible, encoded by SMU85_RS07370 or I6L88_RS03870.
- 2-Oxobutanoate + H+ + Pyruvate => (S)-2-Aceto-2-hydroxybutanoate + CO2 in the cytosol. 2-aceto-2-hydroxybutanoate synthase (EC 2.2.1.6), encoded by WP_002280701.1 or I6L88_RS07820. MetaNetX MNXR76182.
- CoA + Pyruvate => Acetyl-CoA + Formate in the cytosol. pyruvate formate lyase (EC 2.3.1.54), encoded by (SMU85_RS01515 or SMU85_RS08740) or (SMU85_RS08750 or WP_002297508.1 or SMU85_RS06370). MetaNetX MNXR4175.
- L-lactate + Ubiquinone-8 => Pyruvate + Ubiquinol-8 in the cytosol. L-Lactate dehydrogenase (ubiquinone) (EC 1.1.2.3), encoded by SMU85_RS07370 or I6L88_RS03870. MetaNetX MNXR55668.
- L-lactate + Menaquinone 8 => Menaquinol 8 + Pyruvate in the cytosol. L-Lactate dehydrogenase (menaquinone) (EC 1.1.2.3), encoded by SMU85_RS07370 or I6L88_RS03870. MetaNetX MNXR69304.
- H+ + Oxaloacetate + phosphate <=> CO2 + H2O + Phosphoenolpyruvate in the cytosol. phosphoenolpyruvate carboxylase, reversible (EC 4.1.1.31), encoded by WP_002298525.1 or SMU85_RS01790. MetaNetX MNXR4381.
- H2O + (R)-S-lactoylglutathionate(1-) => Reduced glutathione + H+ + D-lactate in the cytosol. Hydroxyacylglutathione Hydrolase (EC 3.1.2.6), encoded by SMU85_RS07695. Rhea 25248; KEGG R01736; MetaNetX MNXR100353.
- Reduced glutathione + methylglyoxal => (R)-S-lactoylglutathionate(1-) in the cytosol. Lactoylglutathione Lyase (EC 4.4.1.5), encoded by WP_002297480.1 or SMU85_RS08965. Rhea 19072; KEGG R02530; MetaNetX MNXR100355.

Subsystem: Pyruvate metabolism